One subsystem of AGORA2 Streptococcus pneumoniae GA04175, a genome-scale metabolic model of Streptococcus pneumoniae GA04175, version 2.01: 156 reactions and 111 genes.

- ATP + Water → ADP + proton + hydrogenphosphate in the cytosol. Demand for ATP, Cytosolic, no gene assigned.
- → DNA replication in the cytosol. DNA replication, encoded by (CN65_RS10650 or CN65_RS10335) and CN65_RS09155 and unknown gene and CN65_RS07730 and CN65_RS07130 and CN65_RS08945 and CN65_RS08305 and CN65_RS08235 and CN65_RS08095 and CN65_RS07390 and CN65_RS11375 and CN65_RS09080 and CN65_RS11510 and CN65_RS08115 and CN65_RS12230 and unknown gene and CN65_RS06880 and CN65_RS07530 and CN65_RS12235 and CN65_RS14275 and CN65_RS07325 and CN65_RS14270 and CN65_RS07315.
- → Protein biosynthesis in the cytosol. Protein biosynthesis, encoded by CN65_RS10020 and CN65_RS06300 and CN65_RS06120 and CN65_RS10345 and CN65_RS04410 and CN65_RS04355 and CN65_RS04345 and CN65_RS04465 and CN65_RS04380 and CN65_RS04420 and CN65_RS05380 and CN65_RS04470 and CN65_RS04660 and CN65_RS06930 and CN65_RS04395 and CN65_RS09465 and CN65_RS06075 and CN65_RS13630 and CN65_RS05375 and CN65_RS11505 and CN65_RS04655 and CN65_RS10340 and CN65_RS07020 and CN65_RS04585 and CN65_RS09600 and CN65_RS04435 and CN65_RS14195 and CN65_RS07245 and CN65_RS03785 and CN65_RS13445 and CN65_RS13405 and CN65_RS06650 and CN65_RS07860 and CN65_RS06065 and CN65_RS04445 and CN65_RS14125 and (CN65_RS07920 or CN65_RS13020 or CN65_RS13735) and CN65_RS09730 and CN65_RS06020 and CN65_RS07865 and CN65_RS13550 and CN65_RS10970 and CN65_RS10330 and CN65_RS14320 and CN65_RS04400 and CN65_RS04360 and CN65_RS04415 and CN65_RS08140 and CN65_RS04430 and CN65_RS04385 and CN65_RS10945 and CN65_RS11115 and CN65_RS05265 and CN65_RS04425 and CN65_RS09300 and CN65_RS04370 and CN65_RS09330 and CN65_RS13730 and CN65_RS04790 and CN65_RS04365 and CN65_RS04485 and CN65_RS04350 and CN65_RS04375 and unknown gene and CN65_RS10015 and CN65_RS04440 and CN65_RS08150 and CN65_RS04390 and CN65_RS14065 and CN65_RS13670 and CN65_RS05370 and CN65_RS12865 and CN65_RS05395 and CN65_RS04405 and CN65_RS04475 and CN65_RS09470 and CN65_RS04785.
- → RNA transcription in the cytosol. RNA transcription, encoded by CN65_RS08300 and CN65_RS05950 and unknown gene and CN65_RS04480 and CN65_RS08980 and CN65_RS12700 and CN65_RS13170 and CN65_RS12705 and CN65_RS06950 and CN65_RS10425 and CN65_RS09085 and unknown gene and CN65_RS08985.
Boundary reactions, cytosol, leaves the system: 4-Hydroxy-benzyl alcohol; 5-deoxyribose; 5-Methylthio-D-ribose; Hydroquinone; Sodium; Ubiquinol-8; teichuronic acid (GlcA + GalNac, 45 repeating unit).
Boundary reactions, cytosol, both ways: 4,5-dihydroxy-2,3-pentanedione; Produced biomass; Peptidoglycan polymer (n-1 subunits).
Boundary reactions, extracellular space, both ways: meso-2,6-Diaminoheptanedioate; 4-Aminobenzoate; 4-Amino-5-hydroxymethyl-2-methylpyrimidine; 7-Aminoclonazepam; Tyr-194 of apo-glycogenin protein (primer for glycogen synthesis); Acetate; Acetaldehyde; N-acetyl-D-glucosamine; N-acetylneuraminate; Adenine; Adenosylcobalamin; L-alanine; L-alanyl-L-aspartate; L-alanyl-L-glutamine; L-alanyl-L-glutamate; L-alanylglycine; L-alanyl-L-histidine; L-alanyl-L-leucine; L-alanyl-L-threonine; 7-Amino Nitrozepam; L-arabinose; Arbutin; L-arginine; L-asparagine; L-aspartate; Biotin; calcium(2+); Cadmium; cellobiose; L-cysteinylglycine; Chloramphenicol; Chloride; Carbon dioxide; Co2+; Cu2+; L-cysteine; Clonazepam; Gemcitabine; 2,2-Difluorodeoxyuridine; Ethanol; formaldehyde; Fe2+; Fe3+; Folate; Formate; D-Fructose; D-Galactose; galactitol; D-Glucosamine; glycolaldehyde; D-glucose; D-glucuronate; L-glutamine; L-glutamate; Glycine; Glycyl-L-asparagine; Glycyl-L-aspartate; glycine betaine; Glycerol; Gly-Cys; Glycyl-L-glutamine; Glycyl-L-glutamate; glycogen, structure 2 (glycogenin-1,6-{7[1,4-Glc], 4[1,4-Glc]}); glycogen, structure 4 (glycogenin-1,6-{2[1,4-Glc], [1,4-Glc]}); glycogen, structure 5 (glycogenin-2[1,4-Glc]); Glycylleucine; Glycyl-L-methionine; Glycylphenylalanine; Glycylproline; Glycyl-L-tyrosine; proton; Water; hyaluronan; hyaluronan degradation product 1; hyaluronan biosynthesis, precursor 1; Hg2+; L-histidine; L-isoleucine; Chicory inulin; potassium; Kestose (2 fru, 1 glc inulin-type fructo-oligosaccharide); Kestopentaose (4 fru, 1 glc inulin-type fructo-oligosaccharide); Kestotetraose (3 fru, 1 glc inulin-type fructo-oligosaccharide); L-lactate; Lactulose; Lactose; L-leucine; L-lysine; Maltose; Maltohexaose; maltotriose; D-Mannose; mannotriose (beta-1,4); D-Methionine; L-methionine; L-methionyl-L-alanine; L-methionine-R-sulfoxide; L-Methionine Sulfoxide; magnesium; Mn2+; D-Mannitol; Menaquinone 7; Sodium; Nicotinate; Nicotinamide; Nitrosochloramphenicol; Ammonium; NMN; Nitrate; Nitrazepam, Benzalin, Neozepam; O2; Ornithine; Lead; L-phenylalanine; Protoheme; hydrogenphosphate; (R)-Pantothenate; L-proline; Putrescine; Pyridoxine; Raffinose; Riboflavin; Salicin; D-glucitol; sulfate; Spermidine; Stachyose; Succinate; Sucrose; Thiamin; L-threonine; trimethylamine; Trimethylamine N-oxide; Trehalose; L-tryptophan; L-tyrosine; uracil; Urea; L-valine; Xanthine; aldehydo-D-xylose; Zinc.

Subsystem: Exchange/demand reaction